A KEGG organism pathway
Organism: Pseudoalteromonas sp. Bsw20308 (Prokaryotes > Bacteria > other Gammaproteobacteria > Pseudoalteromonas)
Projected from a reference pathway through KEGG orthologs, so not all of it need apply to this organism.

## Reaction sequence 1
(1) Pyruvate => (S)-2-Acetolactate. (S)-2-Acetolactate + CO2 <=> 2 Pyruvate (R00226, EC 2.2.1.6). Catalysed by acetolactate synthase I/II/III large subunit: D172_016115, D172_019670; acetolactate synthase I/III small subunit: ilvH (D172_019665); acetolactate synthase II small subunit: D172_016110.
(2) (S)-2-Acetolactate <=> 3-Hydroxy-3-methyl-2-oxobutanoic acid (R05071, EC 1.1.1.86). Catalysed by ketol-acid reductoisomerase: D172_013145.
(3) 3-Hydroxy-3-methyl-2-oxobutanoic acid <=> (R)-2,3-Dihydroxy-3-methylbutanoate. (R)-2,3-Dihydroxy-3-methylbutanoate + NADP+ <=> 3-Hydroxy-3-methyl-2-oxobutanoic acid + NADPH + H+ (R04440, EC 1.1.1.86). Catalysed by ketol-acid reductoisomerase: D172_013145.
  Alternative to steps 2-3: (S)-2-Acetolactate => (R)-2,3-Dihydroxy-3-methylbutanoate. (R)-2,3-Dihydroxy-3-methylbutanoate + NADP+ <=> (S)-2-Acetolactate + NADPH + H+ (R04439, EC 1.1.1.86). Catalysed by ketol-acid reductoisomerase: D172_013145.
(4) (R)-2,3-Dihydroxy-3-methylbutanoate => 3-Methyl-2-oxobutanoic acid. (R)-2,3-Dihydroxy-3-methylbutanoate <=> 3-Methyl-2-oxobutanoic acid + H2O (R04441, EC 4.2.1.9). Catalysed by dihydroxy-acid dehydratase: D172_016105.
(5) 3-Methyl-2-oxobutanoic acid => L-Valine. L-Valine + 2-Oxoglutarate <=> 3-Methyl-2-oxobutanoic acid + L-Glutamate (R01214, EC 2.6.1.42). Catalysed by branched-chain amino acid aminotransferase: D172_010290.
(6) New starting compound: 2-Oxobutanoate => (S)-2-Aceto-2-hydroxybutanoate. Pyruvate + 2-Oxobutanoate <=> (S)-2-Aceto-2-hydroxybutanoate + CO2 (R08648, EC 2.2.1.6). Catalysed by acetolactate synthase I/II/III large subunit: D172_016115, D172_019670; acetolactate synthase I/III small subunit: ilvH; acetolactate synthase II small subunit: D172_016110.
(7) (S)-2-Aceto-2-hydroxybutanoate <=> (R)-3-Hydroxy-3-methyl-2-oxopentanoate (R05069, EC 1.1.1.86). Catalysed by ketol-acid reductoisomerase: D172_013145.
(8) (R)-3-Hydroxy-3-methyl-2-oxopentanoate <=> (R)-2,3-Dihydroxy-3-methylpentanoate. (R)-2,3-Dihydroxy-3-methylpentanoate + NADP+ <=> (R)-3-Hydroxy-3-methyl-2-oxopentanoate + NADPH + H+ (R05068, EC 1.1.1.86). Catalysed by ketol-acid reductoisomerase: D172_013145.
(9) (R)-2,3-Dihydroxy-3-methylpentanoate => (S)-3-Methyl-2-oxopentanoic acid. (R)-2,3-Dihydroxy-3-methylpentanoate <=> (S)-3-Methyl-2-oxopentanoic acid + H2O (R05070, EC 4.2.1.9). Catalysed by dihydroxy-acid dehydratase: D172_016105.
(10) (S)-3-Methyl-2-oxopentanoic acid => L-Isoleucine. L-Isoleucine + 2-Oxoglutarate <=> (S)-3-Methyl-2-oxopentanoic acid + L-Glutamate (R02199, EC 2.6.1.42). Catalysed by branched-chain amino acid aminotransferase: D172_010290.

## Reaction sequence 2
(1) 3-Methyl-2-oxobutanoic acid + Acetyl-CoA => alpha-Isopropylmalate. alpha-Isopropylmalate + CoA <=> Acetyl-CoA + 3-Methyl-2-oxobutanoic acid + H2O (R01213, EC 2.3.3.13). Catalysed by 2-isopropylmalate synthase: D172_016705.
(2) alpha-Isopropylmalate <=> (2R,3S)-3-Isopropylmalate. alpha-Isopropylmalate <=> 2-Isopropylmaleate + H2O (R03968, EC 4.2.1.33). Catalysed by 3-isopropylmalate/(R)-2-methylmalate dehydratase large subunit: D172_016695; 3-isopropylmalate/(R)-2-methylmalate dehydratase small subunit: D172_016690. Then: (2R,3S)-3-Isopropylmalate <=> 2-Isopropylmaleate + H2O (R04001, EC 4.2.1.33). Catalysed by 3-isopropylmalate/(R)-2-methylmalate dehydratase large subunit: D172_016695; 3-isopropylmalate/(R)-2-methylmalate dehydratase small subunit: D172_016690.
(3) (2R,3S)-3-Isopropylmalate => 4-Methyl-2-oxopentanoate. (2R,3S)-3-Isopropylmalate + NAD+ <=> (2S)-2-Isopropyl-3-oxosuccinate + NADH + H+ (R04426, EC 1.1.1.85). Catalysed by 3-isopropylmalate dehydrogenase: D172_016700. Then: 4-Methyl-2-oxopentanoate + CO2 <=> (2S)-2-Isopropyl-3-oxosuccinate (R01652). Non-enzymatic.

## Reaction sequence 3 (genes listed for only part of it)
(1) Pyruvate => (R)-2-Methylmalate. Reaction R07399. No gene is listed for this step.
(2) (R)-2-Methylmalate => 2-Methylmaleate. (R)-2-Methylmalate <=> 2-Methylmaleate + H2O (R03896, EC 4.2.1.35). Catalysed by 3-isopropylmalate/(R)-2-methylmalate dehydratase large subunit: D172_016695; 3-isopropylmalate/(R)-2-methylmalate dehydratase small subunit: D172_016690.
(3) 2-Methylmaleate => D-erythro-3-Methylmalate. 2-Methylmaleate + H2O <=> D-erythro-3-Methylmalate (R03898, EC 4.2.1.35). Catalysed by 3-isopropylmalate/(R)-2-methylmalate dehydratase large subunit: D172_016695; 3-isopropylmalate/(R)-2-methylmalate dehydratase small subunit: D172_016690.
(4) D-erythro-3-Methylmalate => 2-Oxobutanoate. 2-Oxobutanoate + CO2 + NADH + H+ <=> D-erythro-3-Methylmalate + NAD+ (R00994, EC 1.1.1.85). Catalysed by 3-isopropylmalate dehydrogenase: D172_016700.

## Further reactions
  L-Threonine => 2-Oxobutanoate. L-Threonine <=> 2-Oxobutanoate + Ammonia (R00996, EC 4.3.1.19). Catalysed by threonine dehydratase: D172_016100.
  3-Methyl-2-oxobutanoic acid <=> L-Valine. L-Valine + Pyruvate <=> 3-Methyl-2-oxobutanoic acid + L-Alanine (R01215, EC 2.6.1.66). Catalysed by valine--pyruvate aminotransferase: avtA (D172_007985); alanine-synthesizing transaminase: D172_010015.
  3-Methyl-2-oxobutanoic acid => L-Valine. L-Valine + H2O + NAD+ <=> 3-Methyl-2-oxobutanoic acid + Ammonia + NADH + H+ (R01434, EC 1.4.1.9). Catalysed by leucine dehydrogenase: D172_011180.
  (S)-3-Methyl-2-oxopentanoic acid => L-Isoleucine. L-Isoleucine + NAD+ + H2O <=> (S)-3-Methyl-2-oxopentanoic acid + Ammonia + NADH + H+ (R02196, EC 1.4.1.9). Catalysed by leucine dehydrogenase: D172_011180.
  L-Leucine <=> 4-Methyl-2-oxopentanoate. L-Leucine + H2O + NAD+ <=> 4-Methyl-2-oxopentanoate + Ammonia + NADH + H+ (R01088, EC 1.4.1.9). Catalysed by leucine dehydrogenase: D172_011180.
  L-Leucine <=> 4-Methyl-2-oxopentanoate. L-Leucine + 2-Oxoglutarate <=> 4-Methyl-2-oxopentanoate + L-Glutamate (R01090, EC 2.6.1.42). Catalysed by branched-chain amino acid aminotransferase: D172_010290.

This pathway is Valine, leucine and isoleucine biosynthesis - Pseudoalteromonas sp. Bsw20308.
KEGG pathway pbw00290
Class: Metabolism > Amino acid metabolism

## Modules complete in this genome
  Valine/isoleucine biosynthesis, pyruvate => valine / 2-oxobutanoate => isoleucine (M00019)
  Isoleucine biosynthesis, threonine => 2-oxobutanoate => isoleucine (M00570)
  Leucine biosynthesis, 2-oxoisovalerate => 2-oxoisocaproate (M00432)
